One subsystem of SRR9205693.asm1 (Gibbons-Lab/2021_microbiome_course_data), a genome-scale metabolic model of an organism or community that the file does not name: 182 reactions and 53 genes (part 1 of 2).
The model file names no subsystems; reactions are grouped by the subsystem or pathway that their identifiers have in BiGG, VMH, KEGG or MetaCyc, so a group may be only a fragment of its pathway.

- 1,2-Diacyl-sn-glycerol (ditetradecanoyl, n-C14:0) [periplasm] => 1,2-Diacyl-sn-glycerol (ditetradecanoyl, n-C14:0) [cytosol]. 1,2 diacylglycerol transport via flipping (periplasm to cytoplasm, n-C14:0), no gene assigned.
- 1,2-Diacyl-sn-glycerol (dihexadecanoyl, n-C16:0) [periplasm] => 1,2-Diacyl-sn-glycerol (dihexadecanoyl, n-C16:0) [cytosol]. 1,2 diacylglycerol transport via flipping (periplasm to cytoplasm, n-C16:0), no gene assigned.
- 1,2-Diacyl-sn-glycerol (dioctadecanoyl, n-C18:0) [periplasm] => 1,2-Diacyl-sn-glycerol (dioctadecanoyl, n-C18:0) [cytosol]. 1,2 diacylglycerol transport via flipping (periplasm to cytoplasm, n-C18:0), no gene assigned.
- 1,2-Diacyl-sn-glycerol (dioctadec-11-enoyl, n-C18:1) [periplasm] => 1,2-Diacyl-sn-glycerol (dioctadec-11-enoyl, n-C18:1) [cytosol]. 1,2 diacylglycerol transport via flipping (periplasm to cytoplasm, n-C18:1), no gene assigned.
- 1,4-alpha-D-glucan [periplasm] + ATP [cytosol] + H2O [cytosol] => 1,4-alpha-D-glucan [cytosol] + ADP [cytosol] + H+ [cytosol] + Phosphate [cytosol]. 1,4-alpha-D-glucan transport via ABC system (periplasm), no gene assigned.
- 2,5-diketo-D-gluconate [periplasm] + H+ [periplasm] => 2,5-diketo-D-gluconate [cytosol] + H+ [cytosol]. 2 5 diketo D gluconate transport via proton symport  reversible  periplasm, no gene assigned.
- 2-tetradec-7-enoyl-sn-glycerol 3-phosphate [periplasm] => 2-tetradec-7-enoyl-sn-glycerol 3-phosphate [cytosol]. 2-Acyl-sn-glycero-3-phosphatidate (n-C14:1) transporter via facilitated diffusion (periplasm), no gene assigned.
- 2-hexadec-9-enoyl-sn-glycerol 3-phosphate [periplasm] => 2-hexadec-9-enoyl-sn-glycerol 3-phosphate [cytosol]. 2-Acyl-sn-glycero-3-phosphatidate (n-C16:1) transporter via facilitated diffusion (periplasm), no gene assigned.
- 2-Acyl-sn-glycero-3-phosphoethanolamine (n-C12:0) [periplasm] => 2-Acyl-sn-glycero-3-phosphoethanolamine (n-C12:0) [cytosol]. 2-Acyl-sn-glycero-3-phosphoethanolamine (n-C12:0) transporter via facilitated diffusion (periplasm), no gene assigned.
- 2-Acyl-sn-glycero-3-phosphoethanolamine (n-C14:0) [periplasm] => 2-Acyl-sn-glycero-3-phosphoethanolamine (n-C14:0) [cytosol]. 2-Acyl-sn-glycero-3-phosphoethanolamine (n-C14:0) transporter via facilitated diffusion (periplasm), no gene assigned.
- 2-Acyl-sn-glycero-3-phosphoethanolamine (n-C14:1) [periplasm] => 2-Acyl-sn-glycero-3-phosphoethanolamine (n-C14:1) [cytosol]. 2-Acyl-sn-glycero-3-phosphoethanolamine (n-C14:1) transporter via facilitated diffusion (periplasm), no gene assigned.
- 2-Acyl-sn-glycero-3-phosphoethanolamine (n-C16:0) [periplasm] => 2-Acyl-sn-glycero-3-phosphoethanolamine (n-C16:0) [cytosol]. 2-Acyl-sn-glycero-3-phosphoethanolamine (n-C16:0) transporter via facilitated diffusion (periplasm), encoded by k141_47_158.
- 2-Acyl-sn-glycero-3-phosphoethanolamine (n-C16:1) [periplasm] => 2-Acyl-sn-glycero-3-phosphoethanolamine (n-C16:1) [cytosol]. 2-Acyl-sn-glycero-3-phosphoethanolamine (n-C16:1) transporter via facilitated diffusion (periplasm), encoded by k141_47_158.
- 2-Acyl-sn-glycero-3-phosphoethanolamine (n-C18:0) [periplasm] => 2-Acyl-sn-glycero-3-phosphoethanolamine (n-C18:0) [cytosol]. 2-Acyl-sn-glycero-3-phosphoethanolamine (n-C18:0) transporter via facilitated diffusion (periplasm), encoded by k141_47_158.
- 2-Acyl-sn-glycero-3-phosphoethanolamine (n-C18:1) [periplasm] => 2-Acyl-sn-glycero-3-phosphoethanolamine (n-C18:1) [cytosol]. 2-Acyl-sn-glycero-3-phosphoethanolamine (n-C18:1) transporter via facilitated diffusion (periplasm), encoded by k141_47_158.
- 2-Acyl-sn-glycero-3-phosphoglycerol (n-C12:0) [periplasm] => 2-Acyl-sn-glycero-3-phosphoglycerol (n-C12:0) [cytosol]. 2-Acyl-sn-glycero-3-phosphoglycerol (n-C12:0) transporter via facilitated diffusion (periplasm), no gene assigned.
- 2-Acyl-sn-glycero-3-phosphoglycerol (n-C14:0) [periplasm] => 2-Acyl-sn-glycero-3-phosphoglycerol (n-C14:0) [cytosol]. 2-Acyl-sn-glycero-3-phosphoglycerol (n-C14:0) transporter via facilitated diffusion (periplasm), no gene assigned.
- 2-Acyl-sn-glycero-3-phosphoglycerol (n-C14:1) [periplasm] => 2-Acyl-sn-glycero-3-phosphoglycerol (n-C14:1) [cytosol]. 2-Acyl-sn-glycero-3-phosphoglycerol (n-C14:1) transporter via facilitated diffusion (periplasm), no gene assigned.
- 2-Acyl-sn-glycero-3-phosphoglycerol (n-C16:0) [periplasm] => 2-Acyl-sn-glycero-3-phosphoglycerol (n-C16:0) [cytosol]. 2-Acyl-sn-glycero-3-phosphoglycerol (n-C16:0) transporter via facilitated diffusion (periplasm), encoded by k141_47_158.
- 2-Acyl-sn-glycero-3-phosphoglycerol (n-C16:1) [periplasm] => 2-Acyl-sn-glycero-3-phosphoglycerol (n-C16:1) [cytosol]. 2-Acyl-sn-glycero-3-phosphoglycerol (n-C16:1) transporter via facilitated diffusion (periplasm), encoded by k141_47_158.
- 2-Acyl-sn-glycero-3-phosphoglycerol (n-C18:0) [periplasm] => 2-Acyl-sn-glycero-3-phosphoglycerol (n-C18:0) [cytosol]. 2-Acyl-sn-glycero-3-phosphoglycerol (n-C18:0) transporter via facilitated diffusion (periplasm), encoded by k141_47_158.
- 2-Acyl-sn-glycero-3-phosphoglycerol (n-C18:1) [periplasm] => 2-Acyl-sn-glycero-3-phosphoglycerol (n-C18:1) [cytosol]. 2-Acyl-sn-glycero-3-phosphoglycerol (n-C18:1) transporter via facilitated diffusion (periplasm), encoded by k141_47_158.
- D-Glycerate 2-phosphate [periplasm] + Phosphate [cytosol] => D-Glycerate 2-phosphate [cytosol] + Phosphate [periplasm]. D Glycerate 2 phosphate phosphate antiporter periplasm, encoded by k141_22_11.
- 3-Phospho-D-glycerate [periplasm] + Phosphate [cytosol] => 3-Phospho-D-glycerate [cytosol] + Phosphate [periplasm]. 3 Phospho D glycerate phosphate antiporter periplasm, encoded by k141_22_11.
- 4 Oxopentanoate [periplasm] + Sodium [periplasm] => 4 Oxopentanoate [cytosol] + Sodium [cytosol]. 4 Oxopentanoate transport via Na symport, no gene assigned.
- Acetaldehyde [periplasm] <=> Acetaldehyde [cytosol]. Acetaldehyde reversible transport (periplasm), spontaneous (no gene).
- Adenosine [periplasm] + H+ [periplasm] => Adenosine [cytosol] + H+ [cytosol]. Adenosine transport in via proton symport (periplasm), encoded by k141_7_31.
- D-Alanyl-D-alanine [periplasm] + ATP [cytosol] + H2O [cytosol] => ADP [cytosol] + D-Alanyl-D-alanine [cytosol] + H+ [cytosol] + Phosphate [cytosol]. D-alanyl-D-alanine (DalaDala) transport via ABC system (periplasm), encoded by k141_5_28.
- L-Alanine [periplasm] + ATP [cytosol] + H2O [cytosol] => ADP [cytosol] + L-Alanine [cytosol] + H+ [cytosol] + Phosphate [cytosol]. L-alanine transport via ABC system (periplasm), encoded by k141_9_19 or (k141_39_180 and k141_9_19).
- L-Alanine [periplasm] + Sodium [periplasm] => L-Alanine [cytosol] + Sodium [cytosol]. L-alanine transport in via sodium symport (periplasm), encoded by k141_61_233.
- Ampicillin [periplasm] => Ampicillin [cytosol]. Ampicilin transport  periplasm, no gene assigned.
- Agmatine [cytosol] + L-Arginine [periplasm] <=> Agmatine [periplasm] + L-Arginine [cytosol]. Arginine/agmatine antiport (periplasm), no gene assigned.
- L-Arginine [periplasm] + ATP [cytosol] + H2O [cytosol] => ADP [cytosol] + L-Arginine [cytosol] + H+ [cytosol] + Phosphate [cytosol]. L-arginine transport via ABC system (periplasm) (EC 3.6.3.21), encoded by k141_40_25.
- L-Aspartate [periplasm] + ATP [cytosol] + H2O [cytosol] => ADP [cytosol] + L-Aspartate [cytosol] + H+ [cytosol] + Phosphate [cytosol]. L-aspartate transport via ABC system (periplasm) (EC 3.6.3.21), encoded by k141_40_25 or k141_50_34.
- L-Aspartate [periplasm] <=> L-Aspartate [cytosol]. L-aspartate uptake via facillitated diffusion, encoded by k141_55_6.
- ATP [cytosol] + Calcium [periplasm] + H2O [cytosol] => ADP [cytosol] + Calcium [cytosol] + H+ [cytosol] + Phosphate [cytosol]. Calcium transport via ABC system (periplasm) (EC 3.6.3.8), encoded by k141_26_214.
- Cadmium [cytosol] + H+ [periplasm] + Potassium [periplasm] => Cadmium [periplasm] + H+ [cytosol] + Potassium [cytosol]. Cadmium (Cd+2) transport out via proton antiport (periplasm), encoded by k141_61_71 or k141_63_241 or (k141_47_446 and k141_61_71) or (k141_47_446 and k141_63_241).
- ATP [cytosol] + Cys Gly [periplasm] + H2O [cytosol] => ADP [cytosol] + Cys Gly [cytosol] + H+ [cytosol] + Phosphate [cytosol]. L-Cysteinylglycine (Cys-Gly) transport via ABC system (periplasm), encoded by k141_5_28.
- ATP [cytosol] + Choline [periplasm] + H2O [cytosol] => ADP [cytosol] + Choline [cytosol] + H+ [cytosol] + Phosphate [cytosol]. Choline transport via ABC system (periplasm), encoded by k141_47_77 or k141_50_34.
- Chloramphenicol [periplasm] => Chloramphenicol [cytosol]. Chloramphenicol transport via diffusion  periplasm to cytosol, no gene assigned.
- CO2 [periplasm] <=> CO2 [cytosol]. CO2 transporter via diffusion (periplasm), spontaneous (no gene).
- Co2+ [cytosol] + H+ [periplasm] + Potassium [periplasm] => Co2+ [periplasm] + H+ [cytosol] + Potassium [cytosol]. Cobalt transport out via proton antiporter (periplasm), encoded by k141_61_71 or k141_63_241 or (k141_47_446 and k141_61_71) or (k141_47_446 and k141_63_241).
- ATP [cytosol] + L-Carnitine [periplasm] + H2O [cytosol] => ADP [cytosol] + L-Carnitine [cytosol] + H+ [cytosol] + Phosphate [cytosol]. L-carnitine transport via ABC system (periplasm), encoded by k141_47_77 or k141_61_88.
- ATP [cytosol] + Copper [periplasm] + H2O [cytosol] => ADP [cytosol] + Copper [cytosol] + H+ [cytosol] + Phosphate [cytosol]. Copper transport via ABC system (periplasm) (EC 3.6.3.4), encoded by k141_61_93 or (k141_39_143 and k141_39_203).
- Cytidine [periplasm] + H+ [periplasm] => Cytidine [cytosol] + H+ [cytosol]. Cytidine transport in via proton symport (periplasm), encoded by k141_7_31.
- Deoxyadenosine [periplasm] + H+ [periplasm] => Deoxyadenosine [cytosol] + H+ [cytosol]. Deoxyadenosine transport in via proton symport (periplasm), encoded by k141_7_31.
- D-Alanine [periplasm] + ATP [cytosol] + H2O [cytosol] => ADP [cytosol] + D-Alanine [cytosol] + H+ [cytosol] + Phosphate [cytosol]. D-alanine transport via ABC peptide transporter, encoded by k141_22_19 and k141_9_19.
- Deoxycytidine [periplasm] + H+ [periplasm] => Deoxycytidine [cytosol] + H+ [cytosol]. Deoxycytidine transport in via proton symport (periplasm), encoded by k141_7_31.
- Deoxyguanosine [periplasm] + H+ [periplasm] => Deoxyguanosine [cytosol] + H+ [cytosol]. Deoxyguanosine transport in via proton symport (periplasm), encoded by k141_7_31.
- Deoxyinosine [periplasm] + H+ [periplasm] => Deoxyinosine [cytosol] + H+ [cytosol]. Deoxyinosine transport in via proton symport (periplasm), encoded by k141_7_31.
- Deoxyuridine [periplasm] + H+ [periplasm] => Deoxyuridine [cytosol] + H+ [cytosol]. Deoxyuridine transport in via proton symport (periplasm), encoded by k141_7_31.
- Ethanol [periplasm] <=> Ethanol [cytosol]. Ethanol reversible transport via diffusion (periplasm), spontaneous (no gene).
- D-Fructose 6-phosphate [periplasm] + 2 Phosphate [cytosol] => D-Fructose 6-phosphate [cytosol] + 2 Phosphate [periplasm]. Fructose-6-phosphate transport via phosphate antiport (periplasm), encoded by k141_22_11.
- ATP [cytosol] + CoA [cytosol] + H+ [periplasm] + Pentanoate [periplasm] => AMP [cytosol] + H+ [cytosol] + Diphosphate [cytosol] + Pentanoyl-CoA [cytosol]. Fatty-acid--CoA ligase (pentanoate / valerate transport via vectoral Co-A coupling), encoded by k141_26_173 or k141_39_73.
- Formaldehyde [periplasm] <=> Formaldehyde [cytosol]. Formaldehyde transport via diffusion (periplasm), spontaneous (no gene).
- Iron (Fe3+) [periplasm] + GTP [cytosol] + H2O [cytosol] => Iron (Fe3+) [cytosol] + GDP [cytosol] + H+ [cytosol] + Phosphate [cytosol]. Iron (III) transport via ABC system (GTP) (periplasm), encoded by k141_50_44.
- ATP [cytosol] + Enterochelin [cytosol] + H2O [cytosol] => ADP [cytosol] + Enterochelin [periplasm] + H+ [cytosol] + Phosphate [cytosol]. Enterochelin transport2 via ABC system periplasm, encoded by k141_22_94.
- Fumarate [periplasm] <=> Fumarate [cytosol]. Fumarate transport via diffusion in (periplasm), encoded by k141_55_6.
- D-Glucose 6-phosphate [periplasm] + 2 Phosphate [cytosol] => D-Glucose 6-phosphate [cytosol] + 2 Phosphate [periplasm]. Glucose-6-phosphate transport via phosphate antiport (periplasm), encoded by k141_22_11.
- D-Galactose [periplasm] + H+ [periplasm] => D-Galactose [cytosol] + H+ [cytosol]. D-galactose transport in via proton symport (periplasm), encoded by k141_61_205.
- D-Glucosamine 6-phosphate [periplasm] + 2 Phosphate [cytosol] => D-Glucosamine 6-phosphate [cytosol] + 2 Phosphate [periplasm]. D-Glucosamine 6-phosphate transport via phosphate antiport (periplasm), encoded by k141_22_11.
- D-Glucuronate [periplasm] + H+ [periplasm] => D-Glucuronate [cytosol] + H+ [cytosol]. D-glucuronate transport via proton symport, reversible (periplasm), encoded by k141_47_176.
- D-Glucose [periplasm] + H+ [periplasm] => D-Glucose [cytosol] + H+ [cytosol]. D-glucose transport in via proton symport (periplasm), encoded by k141_61_205.
- ATP [cytosol] + L-Glutamine [periplasm] + H2O [cytosol] => ADP [cytosol] + L-Glutamine [cytosol] + H+ [cytosol] + Phosphate [cytosol]. L-glutamine transport via ABC system (periplasm) (EC 3.6.3.21), encoded by k141_40_25 or k141_50_34.
- ATP [cytosol] + L-Glutamate [periplasm] + H2O [cytosol] => ADP [cytosol] + L-Glutamate [cytosol] + H+ [cytosol] + Phosphate [cytosol]. L-glutamate transport via ABC system (periplasm) (EC 3.6.3.21), encoded by k141_40_25 or k141_50_34.
- Glycerol 3-phosphate [periplasm] + Phosphate [cytosol] => Glycerol 3-phosphate [cytosol] + Phosphate [periplasm]. Glycerol-3-phosphate : phosphate antiporter (periplasm), encoded by k141_22_11.
- Glycerol [cytosol] <=> Glycerol [periplasm]. Glycerol transport via channel (periplasm), spontaneous (no gene).
- Guanosine [periplasm] + H+ [periplasm] => Guanosine [cytosol] + H+ [cytosol]. Guanosine transport in via proton symport (periplasm), encoded by k141_7_31.
- ATP [cytosol] + Reduced glutathione [cytosol] + H2O [cytosol] => ADP [cytosol] + Reduced glutathione [periplasm] + H+ [cytosol] + Phosphate [cytosol]. Glutathione export via ABC system (cytoplasm to periplasm), encoded by k141_22_94.
- H2O [periplasm] <=> H2O [cytosol]. H2O transport via diffusion (periplasm), spontaneous (no gene).
- Hydrogen [periplasm] <=> Hydrogen [cytosol]. Hydrogen transport diffusion (periplasm), spontaneous (no gene).
- Mercury charged 2 [periplasm] => Mercury charged 2 [cytosol]. Mercury  Hg2  transport via diffusion  periplasm to cytoplasm, no gene assigned.
- ATP [cytosol] + H2O [cytosol] + L-Histidine [periplasm] => ADP [cytosol] + H+ [cytosol] + L-Histidine [cytosol] + Phosphate [cytosol]. L-histidine transport via ABC system (periplasm) (EC 3.6.3.21), encoded by k141_40_25 or k141_9_19.
- ATP [cytosol] + H2O [cytosol] + Potassium [periplasm] => ADP [cytosol] + H+ [periplasm] + Potassium [cytosol] + Phosphate [cytosol]. H+/K+ gastric/non-gastric P-ATPase and ABC ATPase (periplasm) (EC 3.6.3.10, 3.6.3.12), encoded by k141_61_197 and k141_61_198 and k141_61_199.
- ATP [cytosol] + H2O [cytosol] + L-Isoleucine [periplasm] => ADP [cytosol] + H+ [cytosol] + L-Isoleucine [cytosol] + Phosphate [cytosol]. L-isoleucine transport via ABC system (periplasm), encoded by k141_39_180 or k141_40_25 or k141_9_19 or (k141_22_19 and k141_9_19) or (k141_39_180 and k141_9_19).
- H+ [periplasm] + Indole [periplasm] => H+ [cytosol] + Indole [cytosol]. Indole transport via proton symport, irreversible (periplasm), encoded by k141_39_120 or k141_50_47 or (k141_39_120 and k141_61_71) or (k141_50_47 and k141_61_71).
- H+ [periplasm] + Inosine [periplasm] => H+ [cytosol] + Inosine [cytosol]. Inosine transport in via proton symport (periplasm), encoded by k141_7_31.
- H+ [periplasm] + Lactose [cytosol] => H+ [cytosol] + Lactose [periplasm]. Lactose transport via proton aniport (periplasm), encoded by k141_40_17.
- ATP [cytosol] + H2O [cytosol] + L-Leucine [periplasm] => ADP [cytosol] + H+ [cytosol] + L-Leucine [cytosol] + Phosphate [cytosol]. L-leucine transport via ABC system (periplasm), encoded by k141_39_180 or k141_40_25 or k141_9_19 or (k141_22_19 and k141_9_19) or (k141_39_180 and k141_9_19).
- ATP [cytosol] + H2O [cytosol] + L-Lysine [periplasm] => ADP [cytosol] + H+ [cytosol] + L-Lysine [cytosol] + Phosphate [cytosol]. L-lysine transport via ABC system (periplasm) (EC 3.6.3.21), encoded by k141_40_25.
- H+ [periplasm] + L-Lyxose [periplasm] => H+ [cytosol] + L-Lyxose [cytosol]. L-Lyxose transport via proton symport (periplasm), encoded by k141_47_213.
- ATP [cytosol] + H2O [cytosol] + Maltohexaose [periplasm] => ADP [cytosol] + H+ [cytosol] + Maltohexaose [cytosol] + Phosphate [cytosol]. Maltohexaose transport via ABC system (periplasm), no gene assigned.
- D-Mannose 6-phosphate [periplasm] + 2 Phosphate [cytosol] => D-Mannose 6-phosphate [cytosol] + 2 Phosphate [periplasm]. Mannose-6-phosphate transport via phosphate antiport (periplasm), encoded by k141_22_11.
- Methanol [periplasm] <=> Methanol [cytosol]. Methanol reversible transport via diffusion (periplasm), spontaneous (no gene).
- ATP [cytosol] + H2O [cytosol] + L-Methionine [periplasm] => ADP [cytosol] + H+ [cytosol] + L-Methionine [cytosol] + Phosphate [cytosol]. L-methionine transport via ABC system (periplasm), encoded by k141_40_25 or k141_47_8 or k141_63_202.
- H+ [periplasm] + Magnesium [periplasm] => H+ [cytosol] + Magnesium [cytosol]. Magnesium transport in via proton symport (periplasm), encoded by k141_47_34.
- H+ [periplasm] + Manganese [periplasm] => H+ [cytosol] + Manganese [cytosol]. Manganese (Mn+2) transport in via proton symport (periplasm), encoded by k141_39_203 or k141_66_17.
- M-Xylene [periplasm] <=> M-Xylene [cytosol]. Passive diffusion, no gene assigned.
- H+ [periplasm] + Ammonium [cytosol] => H+ [cytosol] + Ammonium [periplasm]. Ammonia transport out via proton antiport, encoded by k141_42_14.
- H+ [periplasm] + Potassium [periplasm] + Nickel [cytosol] => H+ [cytosol] + Potassium [cytosol] + Nickel [periplasm]. Nickel transport out via antiport (periplasm), encoded by k141_61_71 or k141_63_241 or (k141_47_446 and k141_61_71) or (k141_47_446 and k141_63_241).
- NMN [periplasm] => NMN [cytosol]. NMN permease (periplasm), encoded by k141_55_8.
- ATP [cytosol] + H2O [cytosol] + 1,2-didodecanoyl-sn-glycerol 3-phosphate [cytosol] => ADP [cytosol] + H+ [cytosol] + 1,2-didodecanoyl-sn-glycerol 3-phosphate [periplasm] + Phosphate [cytosol]. Phosphatidate transport via ABC system (n-C12:0, periplasm), encoded by k141_22_94.
- ATP [cytosol] + H2O [cytosol] + 1,2-ditetradecanoyl-sn-glycerol 3-phosphate [cytosol] => ADP [cytosol] + H+ [cytosol] + 1,2-ditetradecanoyl-sn-glycerol 3-phosphate [periplasm] + Phosphate [cytosol]. Phosphatidate transport via ABC system (n-C14:0, periplasm), encoded by k141_22_94.
- ATP [cytosol] + H2O [cytosol] + 1,2-ditetradec-7-enoyl-sn-glycerol 3-phosphate [cytosol] => ADP [cytosol] + H+ [cytosol] + 1,2-ditetradec-7-enoyl-sn-glycerol 3-phosphate [periplasm] + Phosphate [cytosol]. Phosphatidate transport via ABC system (n-C14:1, periplasm), encoded by k141_22_94.
- ATP [cytosol] + H2O [cytosol] + 1,2-dihexadecanoyl-sn-glycerol 3-phosphate [cytosol] => ADP [cytosol] + H+ [cytosol] + 1,2-dihexadecanoyl-sn-glycerol 3-phosphate [periplasm] + Phosphate [cytosol]. Phosphatidate transport via ABC system (n-C16:0, periplasm), encoded by k141_22_94.
- ATP [cytosol] + H2O [cytosol] + 1,2-dihexadec-9-enoyl-sn-glycerol 3-phosphate [cytosol] => ADP [cytosol] + H+ [cytosol] + 1,2-dihexadec-9-enoyl-sn-glycerol 3-phosphate [periplasm] + Phosphate [cytosol]. Phosphatidate transport via ABC system (n-C16:1, periplasm), encoded by k141_22_94.

Subsystem: Transport, Inner Membrane